One subsystem of Lactobacillus jensenii DSM 20557 (Tjmoutinho/Lactobacillus), a genome-scale metabolic model of Lactobacillus jensenii DSM 20557: 8 reactions and 8 genes.
The model file names no subsystems; reactions are grouped by the subsystem or pathway that their identifiers have in BiGG, VMH, KEGG or MetaCyc, so a group may be only a fragment of its pathway.

1. (R)-Lactate:ferricytochrome-c 2-oxidoreductase, EC 1.1.2.4
   2 Cytochrome c3+ + D-Lactate ⇌ Pyruvate + 2 H+ + 2 Cytochrome c2+  (cytosol)
   Genes: 1423762_._3_._peg_._1044 or 1423762_._3_._peg_._514

2. Pyruvate:oxygen 2-oxidoreductase (phosphorylating), EC 1.2.3.3
   O2 + Phosphate + Pyruvate + H+ → CO2 + H2O2 + Acetylphosphate  (cytosol)
   Genes: 1423762_._3_._peg_._1088

3. diphosphate:acetate phosphotransferase, EC 2.7.2.12
   PPi + Acetate ⇌ Phosphate + Acetylphosphate  (cytosol)
   Genes: 1423762_._3_._peg_._156

4. ATP:pyruvate,water phosphotransferase, EC 2.7.9.2
   H2O + ATP + Pyruvate → Phosphate + AMP + Phosphoenolpyruvate + 3 H+  (cytosol)
   Genes: 1423762_._3_._peg_._526

5. (R)-Lactate:NAD+ oxidoreductase, EC 1.1.1.28
   NAD + D-Lactate ⇌ NADH + Pyruvate + H+  (cytosol)
   Genes: (1423762_._3_._peg_._1044 or 1423762_._3_._peg_._514) or (1423762_._3_._peg_._1044 or 1423762_._3_._peg_._514)

6. (S)-Lactate:ferricytochrome-c 2-oxidoreductase, EC 1.1.2.3
   2 Cytochrome c3+ + L-Lactate ⇌ Pyruvate + 2 H+ + 2 Cytochrome c2+  (cytosol)
   Genes: 1423762_._3_._peg_._1229

7. oxaloacetate carboxy-lyase (pyruvate-forming), EC 1.1.1.38, 1.1.1.40, 4.1.1.112
   Oxaloacetate + H+ → CO2 + Pyruvate  (cytosol)
   Genes: 1423762_._3_._peg_._1181

8. (S)-malate:NAD+ oxidoreductase (decarboxylating), EC 1.1.1.38, 1.1.1.39
   NAD + L-Malate → NADH + CO2 + Pyruvate  (cytosol)
   Genes: 1423762_._3_._peg_._1116

Subsystem: Pyruvate metabolism